# Glycerophospholipid metabolism - Synechocystis sp. PCC 6714
KEGG pathway syj00564
Organism: Synechocystis sp. PCC 6714 (Prokaryotes > Bacteria > Cyanobacteriota > Synechocystis)
Genes are placed on KEGG's reference pathway by orthology. The organism may not use every step.
Class: Metabolism > Lipid metabolism

Reactions:
- Phosphatidate => CDP-diacylglycerol. CTP + Phosphatidate <=> Diphosphate + CDP-diacylglycerol (R01799, EC 2.7.7.41). Catalysed by phosphatidate cytidylyltransferase: cdsA (D082_19090).
- 1,2-Diacyl-sn-glycerol => Phosphatidate. ATP + 1,2-Diacyl-sn-glycerol <=> ADP + Phosphatidate (R02240, EC 2.7.1.107). Catalysed by diacylglycerol kinase (ATP): dgkA (D082_07650).
- sn-Glycerol 3-phosphate <=> Glycerone phosphate. sn-Glycerol 3-phosphate + NAD+ <=> Glycerone phosphate + NADH + H+ (R00842, EC 1.1.1.94). Catalysed by glycerol-3-phosphate dehydrogenase (NAD(P)+): gpsA (D082_22330).
- 1-Acyl-sn-glycerol 3-phosphate => Phosphatidate. Phosphatidate + CoA <=> 1-Acyl-sn-glycerol 3-phosphate + Acyl-CoA (R02241, EC 2.3.1.51). Catalysed by 1-acyl-sn-glycerol-3-phosphate acyltransferase: D082_27940.
- sn-Glycerol 3-phosphate <=> Glycerone phosphate. sn-Glycerol 3-phosphate + NADP+ <=> Glycerone phosphate + NADPH + H+ (R00844, EC 1.1.1.94). Catalysed by glycerol-3-phosphate dehydrogenase (NAD(P)+): gpsA.
- sn-Glycerol 3-phosphate <=> Glycerone phosphate. sn-Glycerol 3-phosphate + FAD <=> Glycerone phosphate + FADH2 (R00848, EC 1.1.5.3). Catalysed by glycerol-3-phosphate dehydrogenase: glpD (D082_06980).
- sn-Glycerol 3-phosphate => 1-Acyl-sn-glycerol 3-phosphate. Acyl phosphate + sn-Glycerol 3-phosphate <=> 1-Acyl-sn-glycerol 3-phosphate + Orthophosphate (R12241, EC 2.3.1.275). Catalysed by acyl phosphate:glycerol-3-phosphate acyltransferase: D082_01810.
- CDP-diacylglycerol => Phosphatidylglycerophosphate. CDP-diacylglycerol + sn-Glycerol 3-phosphate <=> CMP + Phosphatidylglycerophosphate (R01801, EC 2.7.8.5). Catalysed by CDP-diacylglycerol---glycerol-3-phosphate 3-phosphatidyltransferase: pgsA (D082_16810).
- Phosphatidylglycerophosphate => Phosphatidylglycerol. Phosphatidylglycerophosphate + H2O <=> Phosphatidylglycerol + Orthophosphate (R02029, EC 3.1.3.27). Catalysed by phosphatidylglycerophosphatase: D082_04240.
